A KEGG organism pathway
Organism: Pandoraea sp. XY-2 (Prokaryotes > Bacteria > Betaproteobacteria > Pandoraea)
Genes are placed on KEGG's reference pathway by orthology. The organism may not use every step.

## Reactions
  Trinitrotoluene => 4-Hydroxylamino-2,6-dinitrotoluene. Trinitrotoluene + 2 NADPH + 2 H+ <=> 4-Hydroxylamino-2,6-dinitrotoluene + 2 NADP+ + H2O (R08014, EC 1.-.-.-). Catalysed by N-ethylmaleimide reductase: DRB87_19490.
  Trinitrotoluene => 4-Hydroxylamino-2,6-dinitrotoluene. Trinitrotoluene + 2 NADH + 2 H+ <=> 4-Hydroxylamino-2,6-dinitrotoluene + 2 NAD+ + H2O (R08017, EC 1.-.-.-). Catalysed by N-ethylmaleimide reductase: DRB87_19490.
  Trinitrotoluene => 2-Hydroxylamino-4,6-dinitrotoluene. Trinitrotoluene + 2 NADH + 2 H+ <=> 2-Hydroxylamino-4,6-dinitrotoluene + 2 NAD+ + H2O (R08042, EC 1.-.-.-). Catalysed by N-ethylmaleimide reductase: DRB87_19490.
  2,4-Dinitrotoluene => 4-Methyl-5-nitrocatechol. 2,4-Dinitrotoluene + NADH + Oxygen + H+ <=> 4-Methyl-5-nitrocatechol + NAD+ + Nitrite (R09233, EC 1.14.12.24). Catalysed by naphthalene 1,2-dioxygenase ferredoxin component: DRB87_17850.

The pathway described above: Nitrotoluene degradation - Pandoraea sp. XY-2
KEGG pathway pand00633
Class: Metabolism > Xenobiotics biodegradation and metabolism
